Oxidative Phosphorylation in an organism or community that the file does not name
Subsystem of SRR9220462.asm1 (Gibbons-Lab/2021_microbiome_course_data), a genome-scale metabolic model of an organism or community that the file does not name. It holds 19 reactions and 24 genes.
The model file names no subsystems; reactions are grouped by the subsystem or pathway that their identifiers have in BiGG, VMH, KEGG or MetaCyc, so a group may be only a fragment of its pathway.

1. ATP synthase (four protons for one ATP) (periplasm), EC 3.6.3.14
   ADP [cytosol] + 4 H+ [periplasm] + Phosphate [cytosol] <-> ATP [cytosol] + H2O [cytosol] + 3 H+ [cytosol]
   Genes: (k141_79_74 and k141_79_78 and k141_79_79 and k141_79_80) or (k141_79_74 and k141_79_78 and k141_79_79 and k141_79_80 and k141_79_81)

2. Calcium transport via ABC system, EC 3.6.3.8
   ATP [cytosol] + Calcium [extracellular space] + H2O [cytosol] -> ADP [cytosol] + Calcium [cytosol] + H+ [cytosol] + Phosphate [cytosol]
   Genes: k141_111_2 or k141_126_5 or k141_253_15

3. Formate dehydrogenase (quinone-8) (periplasm)
   Formate [periplasm] + 2 H+ [cytosol] + Ubiquinone-8 [cytosol] -> CO2 [periplasm] + H+ [periplasm] + Ubiquinol-8 [cytosol]
   Genes: k141_196_20

4. NADH dehydrogenase (ubiquinone-8 & 3 protons) (periplasm), EC 1.6.5.3
   4 H+ [cytosol] + NADH [cytosol] + Ubiquinone-8 [cytosol] -> 3 H+ [periplasm] + NAD+ [cytosol] + Ubiquinol-8 [cytosol]
   Genes: k141_196_19 or k141_72_2

5. NADH dehydrogenase (demethylmenaquinone-8 & 3 protons) (periplasm), EC 1.6.5.3
   2-Demethylmenaquinone 8 [cytosol] + 4 H+ [cytosol] + NADH [cytosol] -> 2-Demethylmenaquinol 8 [cytosol] + 3 H+ [periplasm] + NAD+ [cytosol]
   Genes: k141_196_19

6. NADH dehydrogenase (ubiquinone-8 )
   H+ + NADH + Ubiquinone-8 -> NAD+ + Ubiquinol-8  (cytosol)
   Genes: k141_72_2

7. NADH dehydrogenase (demethylmenaquinone-8 & 0 protons)
   2-Demethylmenaquinone 8 + H+ + NADH -> 2-Demethylmenaquinol 8 + NAD+  (cytosol)
   Genes: k141_196_19 or k141_72_2

8. Polyphosphate kinase
   ATP + Phosphate -> ADP + Diphosphate  (cytosol)
   Genes: k141_232_24

9. Polyphosphate kinase
   ATP + Diphosphate -> ADP + Inorganic triphosphate  (cytosol)
   Genes: k141_232_24

10. Succinate dehyrdogenase
   FADH2 + Ubiquinone-8 -> FAD + Ubiquinol-8  (cytosol)
   Genes: k141_383_19

11. Succinate dehydrogenase (irreversible)
   Ubiquinone-8 + Succinate -> Fumarate + Ubiquinol-8  (cytosol)
   Genes: k141_21_11

12. Thioredoxin reductase (NADPH), EC 1.6.4.5, 1.8.1.9
   H+ + NADPH + Oxidized thioredoxin -> NADP+ + Reduced thioredoxin  (cytosol)
   Genes: k141_175_11 or k141_175_12 or k141_178_18 or k141_218_3 or k141_218_4 or k141_224_20 or k141_247_23 or k141_363_84 or (k141_218_4 and k141_247_23) or (k141_224_20 and k141_247_23)

13. Cytochrome oxidase bd (menaquinol-8: 2 protons) (periplasm)
   2 H+ [cytosol] + Menaquinol 8 [cytosol] + 0.5 O2 [cytosol] -> H2O [cytosol] + 2 H+ [periplasm] + Menaquinone 8 [cytosol]
   Genes: k141_233_69

14. Formate Dehydrogenase (menaquinone-8) (periplasm)
   Formate [periplasm] + 2 H+ [cytosol] + Menaquinone 8 [cytosol] -> CO2 [periplasm] + H+ [periplasm] + Menaquinol 8 [cytosol]
   Genes: k141_196_20

15. Nitrate reductase (Menaquinol-8)
   2 H+ [cytosol] + Menaquinol 8 [cytosol] + Nitrate [cytosol] -> H2O [cytosol] + 2 H+ [extracellular space] + Menaquinone 8 [cytosol] + Nitrite [cytosol]
   Genes: k141_196_20

16. NADH dehydrogenase (menaquinone-8 & 0 protons)
   H+ + Menaquinone 8 + NADH -> Menaquinol 8 + NAD+  (cytosol)
   Genes: k141_196_19 or k141_72_2

17. NADH dehydrogenase (menaquinone-8 & 3 protons) (periplasm), EC 1.6.5.3
   4 H+ [cytosol] + Menaquinone 8 [cytosol] + NADH [cytosol] -> 3 H+ [periplasm] + Menaquinol 8 [cytosol] + NAD+ [cytosol]
   Genes: k141_196_19

18. NADPH Quinone Reductase (Menaquinone-8)
   H+ + Menaquinone 8 + NADPH -> Menaquinol 8 + NADP+  (cytosol)
   Genes: k141_196_20 and k141_363_84

19. Nitrite Reductase (NADH), EC 1.7.1.15, 1.7.1.4
   5 H+ + 3 NADH + Nitrite -> 2 H2O + 3 NAD+ + Ammonium  (cytosol)
   Genes: k141_117_4